chlorosalicylate degradation in an organism or community that the file does not name
Subsystem of CG (cumbof/muODE), a genome-scale metabolic model of an organism or community that the file does not name. It holds 3 reactions and 1 gene.

1. 3-oxoadipate:NAD+ oxidoreductase, EC 1.3.1.32
   H+ + NADH + Maleylacetate → NAD + 3-Oxoadipate  (cytosol)
   Genes: CP102272_1_873

2. 3-oxoadipate:NADP+ oxidoreductase, EC 1.3.1.32
   H+ + NADPH + Maleylacetate → NADP + 3-Oxoadipate  (cytosol)
   Genes: CP102272_1_873

3. maleylacetate reductase, EC 1.3.1.32
   H+ + NADH + 5-Methylmaleylacetate → NAD + 2-Methyl-3-oxoadipate  (cytosol)
   Genes: CP102272_1_873